P3_A7 (Mvgnu/glyclact): Folate Metabolism
Organism: an organism or community that the file does not name
8 reactions and 6 genes.
The model file names no subsystems; reactions are grouped by the subsystem or pathway that their identifiers have in BiGG, VMH, KEGG or MetaCyc, so a group may be only a fragment of its pathway.

1. Folate reductase, EC 1.5.1.3
   Folate + NADPH + H+ => 7,8-Dihydrofolate + NADP+  (cytosol)
   Genes: CINDAOLP_00550
   Rhea 31103, 31104; KEGG R02236; MetaNetX MNXR97400

2. Formate-tetrahydrofolate ligase, EC 6.3.4.3
   ATP + Formate + 5,6,7,8-Tetrahydrofolate => 10-Formyltetrahydrofolate + ADP + Phosphate  (cytosol)
   Genes: CINDAOLP_00145
   Rhea 20221, 20222; KEGG R00943; MetaNetX MNXR99672

3. Methenyltetrahydrofolate cyclohydrolase, EC 1.5.1.15, 3.5.4.9
   H2O + 5,10-Methenyltetrahydrofolate <=> 10-Formyltetrahydrofolate + H+  (cytosol)
   Genes: CINDAOLP_00235
   Rhea 23700, 23701; KEGG R01655; MetaNetX MNXR101748

4. Glycolaldehyde dehydrogenase, EC 1.2.1.21
   Glycolaldehyde + H2O + NAD+ => Glycolate + 2 H+ + NADH  (cytosol)
   Rhea 20001, 20002; KEGG R01333; MetaNetX MNXR100060

5. 2-amino-4-hydroxy-6-hydroxymethyldihydropteridine diphosphokinase
   2 Amino 4 hydroxy 6 hydroxymethyl 7 8 dihydropteridine + ATP => 2 Amino 4 hydroxy 6 hydroxymethyl 7 8 dihydropteridine diphosphate + AMP + H+  (cytosol)
   Genes: CINDAOLP_00555
   MetaNetX MNXR138523

6. Dihydropteroate synthase, EC 2.5.1.15
   2 Amino 4 hydroxy 6 hydroxymethyl 7 8 dihydropteridine diphosphate + 4-Aminobenzoate => Dihydropteroate + Diphosphate  (cytosol)
   Genes: CINDAOLP_00556
   MetaNetX MNXR143108

7. Methylenetetrahydrofolate dehydrogenase (NADP), EC 1.5.1.5
   5,10-Methylenetetrahydrofolate + NADP+ <=> 5,10-Methenyltetrahydrofolate + NADPH  (cytosol)
   Genes: CINDAOLP_00235
   Rhea 22812, 22813; KEGG R01220; MetaNetX MNXR101749

8. 5 10 methylenetetrahydrofolatereductase  NADPH, EC 1.5.1.20
   2 H+ + 5,10-Methylenetetrahydrofolate + NADPH => 5-Methyltetrahydrofolate + NADP+  (cytosol)
   Genes: CINDAOLP_01650
   Rhea 19817, 19818; KEGG R01224; MetaNetX MNXR101752

Genes: CINDAOLP_00556, CINDAOLP_00550, CINDAOLP_00145, CINDAOLP_00555, CINDAOLP_00235, CINDAOLP_01650